One subsystem of 2702.164 (emmamglass/bacterialvaginosis_interactions), a genome-scale metabolic model of Gardnerella vaginalis: 6 reactions and 5 genes.
The model file names no subsystems; reactions are grouped by the subsystem or pathway that their identifiers have in BiGG, VMH, KEGG or MetaCyc, so a group may be only a fragment of its pathway.
Identifiers like gvg:HMPREF0421_20811 are KEGG genes, often of other species, which seem to stand in for this genome's matching genes.

1. CTP:phosphatidate cytidyltransferase, EC 2.7.7.41
   1,2-diacyl-sn-glycerol 3-phosphate + CTP <-> PPi + CDP-diacylglycerol  (cytosol)
   Genes: gvg:HMPREF0421_20811

2. CDPdiacylglycerol:sn-glycerol-3-phosphate 3-phosphatidyltransferase, EC 2.7.8.5
   Glycerol-3-phosphate + CDP-diacylglycerol <-> CMP + Phosphatidylglycerophosphate + H+  (cytosol)
   Genes: gvg:HMPREF0421_20860 or gvg:HMPREF0421_20870

3. Cdp-Diacylglycerol:Phosphatidylglycerol 3-Phosphatidyltransferase, EC 2.7.8.-
   Phosphatidylglycerol + CDP-diacylglycerol <-> Cardiolipin + CMP + H+  (cytosol)
   Genes: gvg:HMPREF0421_20814

4. 1.1.1.8-RXN, EC 1.1.1.94
   NAD + Glycerol-3-phosphate <-> NADH + H+ + Glycerone-phosphate  (cytosol)
   Genes: gvh:HMPREF9231_1244

5. Glycerol-3-Phosphate Dehydrogenase (Nad(P)+)-(Nadp), EC 1.1.1.94
   NADP + Glycerol-3-phosphate <-> NADPH + H+ + Glycerone-phosphate  (cytosol)
   Genes: gvh:HMPREF9231_1244

6. CTP:sn-glycerol-3-phosphate cytidylyltransferase, EC 2.7.7.39
   CTP + Glycerol-3-phosphate <-> PPi + CDPglycerol  (cytosol)

Genes: gvg:HMPREF0421_20860, gvg:HMPREF0421_20870, gvg:HMPREF0421_20811, gvg:HMPREF0421_20814, gvh:HMPREF9231_1244

Subsystem: Glycerophospholipid metabolism